# Ubiquinone and other terpenoid-quinone biosynthesis - Halorubrum sp. 2020YC2
KEGG pathway hazz00130
Organism: Halorubrum sp. 2020YC2 (Prokaryotes > Archaea > Methanobacteriota > Halorubrum)
Genes are placed on KEGG's reference pathway by orthology. The organism may not use every step.
Class: Metabolism > Metabolism of cofactors and vitamins

Ubiquinone (UQ), also called coenzyme Q, and plastoquinone (PQ) are electron carriers in oxidative phosphorylation and photosynthesis, respectively. The quinoid nucleus of ubiquinone is derived from the shikimate pathway; 4-hydroxybenzoate is directly formed from chorismate in bacteria, while it can be formed from either chorismate or tyrosine in yeast. The following biosynthesis of terpenoid moiety involves reactions of prenylation, decarboxylation, and three hydroxylations alternating with three methylations. The order of these reactions are somewhat different between bacteria and yeast. Phylloquinone (vitamin K1), menaquinone (vitamin K2), and tocopherol (vitamin E) are fat-soluble vitamins. Phylloquinone is a compound present in all photosynthetic plants serving as a cofactor for photosystem I-mediated electron transport. Menaquinone is an obligatory component of the electron-transfer pathway in bacteria.

Menaquinone biosynthesis, chorismate (+ polyprenyl-PP) => menaquinol (module M00116, partly present)
1) Chorismate <=> Isochorismate (R01717, EC 5.4.4.2). Catalysed by menaquinone-specific isochorismate synthase: KI388_06445.
2) Isochorismate => 2-Succinyl-5-enolpyruvyl-6-hydroxy-3-cyclohexene-1-carboxylate. Isochorismate + 2-Oxoglutarate <=> 2-Succinyl-5-enolpyruvyl-6-hydroxy-3-cyclohexene-1-carboxylate + CO2 (R08165, EC 2.2.1.9). Catalysed by 2-succinyl-5-enolpyruvyl-6-hydroxy-3-cyclohexene-1-carboxylate synthase: menD (KI388_04815).
3) 2-Succinyl-5-enolpyruvyl-6-hydroxy-3-cyclohexene-1-carboxylate => (1R,6R)-6-Hydroxy-2-succinylcyclohexa-2,4-diene-1-carboxylate. Reaction R08166. No gene is listed for this step.
4) (1R,6R)-6-Hydroxy-2-succinylcyclohexa-2,4-diene-1-carboxylate => 2-Succinylbenzoate. 2-Succinylbenzoate + H2O <=> (1R,6R)-6-Hydroxy-2-succinylcyclohexa-2,4-diene-1-carboxylate (R04031, EC 4.2.1.113). Catalysed by o-succinylbenzoate synthase: KI388_03650.
5) 2-Succinylbenzoate => 2-Succinylbenzoyl-CoA. ATP + 2-Succinylbenzoate + CoA <=> AMP + Diphosphate + 2-Succinylbenzoyl-CoA (R04030, EC 6.2.1.26). Catalysed by o-succinylbenzoate---CoA ligase: KI388_06495.
6) 2-Succinylbenzoyl-CoA <=> 1,4-Dihydroxy-2-naphthoyl-CoA. 2-Succinylbenzoyl-CoA <=> 1,4-Dihydroxy-2-naphthoyl-CoA + H2O (R07263, EC 4.1.3.36). Catalysed by naphthoate synthase: KI388_09715.
7) 1,4-Dihydroxy-2-naphthoyl-CoA => 1,4-Dihydroxy-2-naphthoate. Reaction R07262. No gene is listed for this step.
8) 1,4-Dihydroxy-2-naphthoate + all-trans-Polyprenyl diphosphate => Demethylmenaquinol. all-trans-Polyprenyl diphosphate + 1,4-Dihydroxy-2-naphthoate <=> Demethylmenaquinol + Diphosphate + CO2 (R10757, EC 2.5.1.74). Catalysed by 1,4-dihydroxy-2-naphthoate polyprenyltransferase: KI388_03655.
9) Demethylmenaquinol => Menaquinol. Reaction R09736. No gene is listed for this step.
